Gut microbiome atlas model msp_1444: Pentose and glucuronate interconversions
Organism: Ruminococcaceae bacterium D5 (metagenomic species pangenome msp_1444)
3 reactions.
The model file names no subsystems; reactions are grouped by the subsystem or pathway that their identifiers have in BiGG, VMH, KEGG or MetaCyc, so a group may be only a fragment of its pathway.

1. D-Altronate hydro-lyase, EC 4.2.1.7
   D-Altronate => H2O + 2-keto-3-deoxygluconate  (cytosol)

2. 2-Dehydro-3-deoxy-D-gluconate:NAD+ 5-oxidoreductase, EC 1.1.1.125, 1.1.1.127
   NADH + H+ + 2,5-Diketo-3-deoxy-D-gluconate => NAD + 2-keto-3-deoxygluconate  (cytosol)

3. Xylitol:NAD+ 2-oxidoreductase (D-xylulose-forming), EC 1.1.1.9
   NADH + H+ + D-Lyxulose => NAD + Xylitol  (cytosol)